Cardiolipin Biosynthesis CL(13:0/13:0/20:0/i-24:0) (SMP0225207)

Organism: Homo sapiens
Category: Metabolite Pathway / Metabolic

Description
Cardiolipin (CL) is an important component of the inner mitochondrial membrane where it constitutes about 20% of the total lipid composition. It is essential for the optimal function of numerous enzymes that are involved in mitochondrial energy metabolism (Wikipedia). Cardiolipin biosynthesis occurs mainly in the mitochondria, but there also exists an alternative synthesis route for CDP-diacylglycerol that takes place in the endoplasmic reticulum. This second route may supplement this pathway. All membrane-localized enzymes are coloured dark green in the image. First, dihydroxyacetone phosphate (or glycerone phosphate) from glycolysis is used by the cytosolic enzyme glycerol-3-phosphate dehydrogenase [NAD(+)] to synthesize sn-glycerol 3-phosphate. Second, the mitochondrial outer membrane enzyme glycerol-3-phosphate acyltransferase esterifies an acyl-group to the sn-1 position of sn-glycerol 3-phosphate to form 1-acyl-sn-glycerol 3-phosphate (lysophosphatidic acid or LPA). Third, the enzyme 1-acyl-sn-glycerol-3-phosphate acyltransferase converts LPA into phosphatidic acid (PA or 1,2-diacyl-sn-glycerol 3-phosphate) by esterifying an acyl-group to the sn-2 position of the glycerol backbone. PA is then transferred to the inner mitochondrial membrane to continue cardiolipin synthesis. Fourth, magnesium-dependent phosphatidate cytidylyltransferase catalyzes the conversion of PA into CDP-diacylglycerol. Fifth, CDP-diacylglycerol--glycerol-3-phosphate 3-phosphatidyltransferase synthesizes phosphatidylglycerophosphate (PGP). Sixth, phosphatidylglycerophosphatase and protein-tyrosine phosphatase dephosphorylates PGP to form phosphatidylglycerol (PG). Last, cardiolipin synthase catalyzes the synthesis of cardiolipin by transferring a phosphatidyl group from a second CDP-diacylglycerol to PG. It requires a divalent metal cation cofactor.

References
PMID 16678169, PMID 21173190, PMID 22409430, PMID 16460752, PMID 24549054, PMID 7772607, PMID 14702039, PMID 17974005